A KEGG organism pathway
Organism: Acidipropionibacterium acidipropionici CGMCC 1.2230 (Prokaryotes > Bacteria > Actinomycetota > Acidipropionibacterium)
Derived from the reference map by orthology, which does not show that the pathway is active here.

Reaction sequence 1
Step 1: IMP => Xanthosine 5'-phosphate. IMP + NAD+ + H2O <=> Xanthosine 5'-phosphate + NADH + H+ (R01130, EC 1.1.1.205). Catalysed by IMP dehydrogenase: ASQ49_09565, ASQ49_09570.
Step 2: Xanthosine 5'-phosphate => GMP. ATP + Xanthosine 5'-phosphate + Ammonia <=> AMP + Diphosphate + GMP (R01230, EC 6.3.5.2). Catalysed by GMP synthase (glutamine-hydrolysing): ASQ49_03360, ASQ49_09375, guaA (ASQ49_09585), ASQ49_10125. Alternatively: ATP + Xanthosine 5'-phosphate + L-Glutamine + H2O <=> AMP + Diphosphate + GMP + L-Glutamate (R01231, EC 6.3.5.2). Catalysed by GMP synthase (glutamine-hydrolysing): ASQ49_03360, ASQ49_09375, guaA, ASQ49_10125.
Step 3: GMP <=> GDP. ATP + GMP <=> ADP + GDP (R00332, EC 2.7.4.8). Catalysed by guanylate kinase: ASQ49_12715.
Step 4: GDP <=> GTP. ATP + GDP <=> ADP + GTP (R00330, EC 2.7.4.6). Catalysed by nucleoside-diphosphate kinase: ASQ49_14565.

Reaction sequence 2
Step 1: UMP <=> UDP. ATP + UMP <=> ADP + UDP (R00158, EC 2.7.4.22). Catalysed by uridylate kinase: pyrH (ASQ49_10860).
Step 2: UDP <=> UTP. ATP + UDP <=> ADP + UTP (R00156, EC 2.7.4.6). Catalysed by nucleoside-diphosphate kinase: ASQ49_14565.
Step 3: UTP => CTP. ATP + UTP + Ammonia <=> ADP + Orthophosphate + CTP (R00571, EC 6.3.4.2). Catalysed by CTP synthase: ASQ49_11475. Alternatively: ATP + UTP + L-Glutamine + H2O <=> ADP + Orthophosphate + CTP + L-Glutamate (R00573, EC 6.3.4.2). Catalysed by CTP synthase: ASQ49_11475.
Step 4: CTP <=> CDP. ATP + CDP <=> ADP + CTP (R00570, EC 2.7.4.6). Catalysed by nucleoside-diphosphate kinase: ASQ49_14565.

Reaction sequence 3
Step 1: IMP => N6-(1,2-Dicarboxyethyl)-AMP. GTP + IMP + L-Aspartate <=> GDP + Orthophosphate + N6-(1,2-Dicarboxyethyl)-AMP (R01135, EC 6.3.4.4). Catalysed by adenylosuccinate synthase: ASQ49_08380, ASQ49_14385.
Step 2: N6-(1,2-Dicarboxyethyl)-AMP => AMP. N6-(1,2-Dicarboxyethyl)-AMP <=> Fumarate + AMP (R01083, EC 4.3.2.2). Catalysed by adenylosuccinate lyase: ASQ49_08400.
Step 3: AMP <=> ADP. ATP + AMP <=> 2 ADP (R00127, EC 2.7.4.3). Catalysed by adenylate kinase: ASQ49_09310.
Step 4: ADP <=> ATP. ATP + NDP <=> ADP + Nucleoside triphosphate (R00331, EC 2.7.4.6). Catalysed by nucleoside-diphosphate kinase: ASQ49_14565.

Reaction sequence 4
Step 1: ADP => dADP. dADP + Thioredoxin disulfide + H2O <=> Thioredoxin + ADP (R02017, EC 1.17.4.1). Catalysed by ribonucleoside-diphosphate reductase alpha chain: ASQ49_13515.
Step 2: dADP <=> dATP. ATP + dADP <=> ADP + dATP (R01137, EC 2.7.4.6). Catalysed by nucleoside-diphosphate kinase: ASQ49_14565.
Step 3: New starting compound: GDP => dGDP. dGDP + Thioredoxin disulfide + H2O <=> GDP + Thioredoxin (R02019, EC 1.17.4.1). Catalysed by ribonucleoside-diphosphate reductase alpha chain: ASQ49_13515.
Step 4: dGDP <=> dGTP. ATP + dGDP <=> ADP + dGTP (R01857, EC 2.7.4.6). Catalysed by nucleoside-diphosphate kinase: ASQ49_14565.
Step 5: New starting compound: CDP => dCDP. dCDP + Thioredoxin disulfide + H2O <=> Thioredoxin + CDP (R02024, EC 1.17.4.1). Catalysed by ribonucleoside-diphosphate reductase alpha chain: ASQ49_13515.
Step 6: dCDP <=> dCTP. ATP + dCDP <=> ADP + dCTP (R02326, EC 2.7.4.6). Catalysed by nucleoside-diphosphate kinase: ASQ49_14565.
Step 7: New starting compound: UDP <=> dUDP. dUDP + Thioredoxin disulfide + H2O <=> Thioredoxin + UDP (R02018, EC 1.17.4.1). Catalysed by ribonucleoside-diphosphate reductase alpha chain: ASQ49_13515.
Step 8: dUDP <=> dUTP. ATP + dUDP <=> ADP + dUTP (R02331, EC 2.7.4.6). Catalysed by nucleoside-diphosphate kinase: ASQ49_14565.

Reaction sequence 5
Step 1: UDP <=> dUDP. Reaction R02018 (ASQ49_13515), as in step 7 of reaction sequence 4.
Step 2: dUDP <=> dUTP. Reaction R02331 (ASQ49_14565), as in step 8 of reaction sequence 4.
Step 3: dUTP => dUMP. dUTP + H2O <=> dUMP + Diphosphate (R02100, EC 3.6.1.23). Catalysed by dUTP diphosphatase: ASQ49_13400.
Step 4: dUMP => dTMP. dUMP + 5,10-Methylenetetrahydrofolate <=> Dihydrofolate + dTMP (R02101, EC 2.1.1.45). Catalysed by thymidylate synthase: ASQ49_10085.
Step 5: dTMP => dTDP. ATP + dTMP <=> ADP + dTDP (R02094, EC 2.7.4.9). Catalysed by dTMP kinase: ASQ49_07655.
Step 6: dTDP <=> dTTP. ATP + dTDP <=> ADP + dTTP (R02093, EC 2.7.4.6). Catalysed by nucleoside-diphosphate kinase: ASQ49_14565.

Reaction sequence 6 (genes listed for only part of it)
Step 1: AMP => IMP. Reaction R00181. No gene is listed for this step.
Step 2: IMP => Inosine. IMP + H2O <=> Inosine + Orthophosphate (R01126, EC 3.1.3.5). Catalysed by 5'-nucleotidase: ASQ49_06170; 5'-nucleotidase: ASQ49_08720.
Step 3: From the substrate of step 1: AMP => Adenosine. AMP + H2O <=> Adenosine + Orthophosphate (R00183, EC 3.1.3.5). Catalysed by 5'-nucleotidase: ASQ49_06170; 5'-nucleotidase: ASQ49_08720.
Step 4: Adenosine => Inosine. Adenosine + H2O <=> Inosine + Ammonia (R01560, EC 3.5.4.4). Catalysed by adenosine deaminase: ASQ49_05570; purine-nucleoside/S-methyl-5'-thioadenosine phosphorylase / adenosine deaminase: ASQ49_14750.
Step 5: Inosine <=> Hypoxanthine. Inosine + Orthophosphate <=> Hypoxanthine + alpha-D-Ribose 1-phosphate (R01863, EC 2.4.2.1). Catalysed by purine-nucleoside phosphorylase: ASQ49_09850; purine-nucleoside/S-methyl-5'-thioadenosine phosphorylase / adenosine deaminase: ASQ49_14750.
Step 6: Hypoxanthine => Xanthine. Reaction R01768 or R01769. No gene is listed for this step.
Step 7: Xanthine => Urate. Reaction R02103 or R02107. No gene is listed for this step.

Reaction sequence 7 (genes listed for only part of it)
Step 1: GMP => Guanosine. GMP + H2O <=> Guanosine + Orthophosphate (R01227, EC 3.1.3.5). Catalysed by 5'-nucleotidase: ASQ49_06170; 5'-nucleotidase: ASQ49_08720.
Step 2: Guanosine <=> Guanine. Guanosine + Orthophosphate <=> Guanine + alpha-D-Ribose 1-phosphate (R02147, EC 2.4.2.1). Catalysed by purine-nucleoside phosphorylase: ASQ49_09850; purine-nucleoside/S-methyl-5'-thioadenosine phosphorylase / adenosine deaminase: ASQ49_14750.
Step 3: Guanine => Xanthine. Guanine + H2O <=> Xanthine + Ammonia (R01676, EC 3.5.4.3). Catalysed by guanine deaminase: ASQ49_14355.
Step 4: Xanthine => Urate. Reaction R02103 or R02107. No gene is listed for this step.

Further reactions
- Adenine <=> AMP. AMP + Diphosphate <=> Adenine + 5-Phospho-alpha-D-ribose 1-diphosphate (R00190, EC 2.4.2.7). Catalysed by adenine phosphoribosyltransferase: ASQ49_12570.
- Hypoxanthine => IMP. IMP + Diphosphate <=> Hypoxanthine + 5-Phospho-alpha-D-ribose 1-diphosphate (R01132, EC 2.4.2.8). Catalysed by hypoxanthine phosphoribosyltransferase: ASQ49_07840.
- GMP => IMP. IMP + Ammonia + NADP+ <=> GMP + NADPH + H+ (R01134, EC 1.7.1.7). Catalysed by GMP reductase: ASQ49_15065.
- dGTP => Deoxyguanosine. dGTP + H2O <=> Deoxyguanosine + Triphosphate (R01856, EC 3.1.5.1). Catalysed by dGTPase: ASQ49_13880.
- dGMP => Deoxyguanosine. dGMP + H2O <=> Deoxyguanosine + Orthophosphate (R01968, EC 3.1.3.5). Catalysed by 5'-nucleotidase: ASQ49_06170; 5'-nucleotidase: ASQ49_08720.
- Deoxyguanosine <=> Guanine. Deoxyguanosine + Orthophosphate <=> Guanine + 2-Deoxy-D-ribose 1-phosphate (R01969, EC 2.4.2.1). Catalysed by purine-nucleoside phosphorylase: ASQ49_09850.
- Guanine => GMP. GMP + Diphosphate <=> Guanine + 5-Phospho-alpha-D-ribose 1-diphosphate (R01229, EC 2.4.2.8). Catalysed by hypoxanthine phosphoribosyltransferase: ASQ49_07840.
- dGMP <=> dGDP. ATP + dGMP <=> ADP + dGDP (R02090, EC 2.7.4.8). Catalysed by guanylate kinase: ASQ49_12715.
- Uracil => UMP. UMP + Diphosphate <=> Uracil + 5-Phospho-alpha-D-ribose 1-diphosphate (R00966, EC 2.4.2.9). Catalysed by uracil phosphoribosyltransferase: ASQ49_06835; pyrimidine operon attenuation protein / uracil phosphoribosyltransferase: ASQ49_13670.
- UMP => Uridine. UMP + H2O <=> Uridine + Orthophosphate (R00963, EC 3.1.3.5). Catalysed by 5'-nucleotidase: ASQ49_06170; 5'-nucleotidase: ASQ49_08720.
- CMP => Cytidine. CMP + H2O <=> Cytidine + Orthophosphate (R00511, EC 3.1.3.5). Catalysed by 5'-nucleotidase: ASQ49_06170; 5'-nucleotidase: ASQ49_08720.
- CMP <=> CDP. ATP + CMP <=> ADP + CDP (R00512, EC 2.7.4.25). Catalysed by CMP/dCMP kinase: ASQ49_12820.
- Cytidine => Uridine. Cytidine + H2O <=> Uridine + Ammonia (R01878, EC 3.5.4.5). Catalysed by cytidine deaminase: ASQ49_09780.
- dCMP => dUMP. dCMP + H2O <=> dUMP + Ammonia (R01663, EC 3.5.4.12). Catalysed by dCMP deaminase: ASQ49_08750.
- dUMP => dUDP. ATP + dUMP <=> ADP + dUDP (R02098, EC 2.7.4.9). Catalysed by dTMP kinase: ASQ49_07655.
- dUMP => Deoxyuridine. dUMP + H2O <=> Deoxyuridine + Orthophosphate (R02102, EC 3.1.3.5). Catalysed by 5'-nucleotidase: ASQ49_06170; 5'-nucleotidase: ASQ49_08720.
- dCMP => Deoxycytidine. dCMP + H2O <=> Deoxycytidine + Orthophosphate (R01664, EC 3.1.3.5). Catalysed by 5'-nucleotidase: ASQ49_06170; 5'-nucleotidase: ASQ49_08720.
- dCMP <=> dCDP. ATP + dCMP <=> ADP + dCDP (R01665, EC 2.7.4.25). Catalysed by CMP/dCMP kinase: ASQ49_12820.
- Deoxycytidine => Deoxyuridine. Deoxycytidine + H2O <=> Deoxyuridine + Ammonia (R02485, EC 3.5.4.5). Catalysed by cytidine deaminase: ASQ49_09780.
- dCTP => dUTP. dCTP + H2O <=> dUTP + Ammonia (R02325, EC 3.5.4.13). Catalysed by dCTP deaminase: ASQ49_13510.
- dTMP => Thymidine. dTMP + H2O <=> Thymidine + Orthophosphate (R01569, EC 3.1.3.5). Catalysed by 5'-nucleotidase: ASQ49_06170; 5'-nucleotidase: ASQ49_08720.
- Thymidine <=> Thymine. Thymidine + Orthophosphate <=> Thymine + 2-Deoxy-D-ribose 1-phosphate (R01570, EC 2.4.2.4). Catalysed by thymidine phosphorylase: ASQ49_11605.
- dTTP => dTMP. dTTP + H2O <=> dTMP + Diphosphate (R11323, EC 3.6.1.-). Catalysed by nucleoside triphosphate pyrophosphatase: ASQ49_09900.
- Adenosine <=> Adenine. Adenosine + Orthophosphate <=> Adenine + alpha-D-Ribose 1-phosphate (R01561, EC 2.4.2.1). Catalysed by purine-nucleoside phosphorylase: ASQ49_09850; purine-nucleoside/S-methyl-5'-thioadenosine phosphorylase / adenosine deaminase: ASQ49_14750.
- Xanthine => Xanthosine 5'-phosphate. Xanthosine 5'-phosphate + Diphosphate <=> Xanthine + 5-Phospho-alpha-D-ribose 1-diphosphate (R02142, EC 2.4.2.8). Catalysed by hypoxanthine phosphoribosyltransferase: ASQ49_07840.
- Xanthosine 5'-phosphate => Xanthosine. Xanthosine 5'-phosphate + H2O <=> Xanthosine + Orthophosphate (R02719, EC 3.1.3.5). Catalysed by 5'-nucleotidase: ASQ49_06170; 5'-nucleotidase: ASQ49_08720.
- Xanthosine <=> Xanthine. Xanthosine + Orthophosphate <=> Xanthine + alpha-D-Ribose 1-phosphate (R02297, EC 2.4.2.1). Catalysed by purine-nucleoside phosphorylase: ASQ49_09850.
- ATP => dATP. ATP + Formate <=> dATP + CO2 + H2O (R11634, EC 1.1.98.6). Catalysed by ribonucleoside-triphosphate reductase (formate): ASQ49_04825.
- GTP => dGTP. GTP + Formate <=> dGTP + CO2 + H2O (R11633, EC 1.1.98.6). Catalysed by ribonucleoside-triphosphate reductase (formate): ASQ49_04825.
- UTP => UMP. UTP + H2O <=> UMP + Diphosphate (R00662, EC 3.6.1.-). Catalysed by nucleoside triphosphate pyrophosphatase: ASQ49_09900.
- UTP => dUTP. UTP + Formate <=> dUTP + CO2 + H2O (R11635, EC 1.1.98.6). Catalysed by ribonucleoside-triphosphate reductase (formate): ASQ49_04825.
- CTP => CMP. CTP + H2O <=> CMP + Diphosphate (R00515, EC 3.6.1.-). Catalysed by nucleoside triphosphate pyrophosphatase: ASQ49_09900.
- CTP => dCTP. CTP + Formate <=> dCTP + CO2 + H2O (R11636, EC 1.1.98.6). Catalysed by ribonucleoside-triphosphate reductase (formate): ASQ49_04825.
- XTP => Xanthosine 5'-phosphate. XTP + H2O <=> Xanthosine 5'-phosphate + Diphosphate (R02720, EC 3.6.1.66). Catalysed by XTP/dITP diphosphohydrolase: ASQ49_10080.
- dIDP <=> dITP. ATP + dIDP <=> ADP + dITP (R03530, EC 2.7.4.6). Catalysed by nucleoside-diphosphate kinase: ASQ49_14565.
- dITP => 2'-Deoxyinosine 5'-phosphate. dITP + H2O <=> 2'-Deoxyinosine 5'-phosphate + Diphosphate (R03531, EC 3.6.1.66). Catalysed by XTP/dITP diphosphohydrolase: ASQ49_10080.
- 2'-Deoxyinosine 5'-phosphate => Deoxyinosine. 2'-Deoxyinosine 5'-phosphate + H2O <=> Deoxyinosine + Orthophosphate (R12958, EC 3.1.3.5). Catalysed by 5'-nucleotidase: ASQ49_06170; 5'-nucleotidase: ASQ49_08720.
- Deoxyinosine <=> Hypoxanthine. Deoxyinosine + Orthophosphate <=> Hypoxanthine + 2-Deoxy-D-ribose 1-phosphate (R02748, EC 2.4.2.1). Catalysed by purine-nucleoside phosphorylase: ASQ49_09850.
- IDP <=> ITP. ATP + IDP <=> ADP + ITP (R00722, EC 2.7.4.6). Catalysed by nucleoside-diphosphate kinase: ASQ49_14565.
- dAMP <=> dADP. ATP + dAMP <=> ADP + dADP (R01547, EC 2.7.4.3). Catalysed by adenylate kinase: ASQ49_09310.
- dAMP => Deoxyadenosine. dAMP + H2O <=> Deoxyadenosine + Orthophosphate (R02088, EC 3.1.3.5). Catalysed by 5'-nucleotidase: ASQ49_06170; 5'-nucleotidase: ASQ49_08720.
- Deoxyadenosine => Deoxyinosine. Deoxyadenosine + H2O <=> Deoxyinosine + Ammonia (R02556, EC 3.5.4.4). Catalysed by adenosine deaminase: ASQ49_05570.
- Deoxyadenosine <=> Adenine. Deoxyadenosine + Orthophosphate <=> Adenine + 2-Deoxy-D-ribose 1-phosphate (R02557, EC 2.4.2.1). Catalysed by purine-nucleoside phosphorylase: ASQ49_09850.

Name of this pathway: Nucleotide metabolism - Acidipropionibacterium acidipropionici CGMCC 1.2230
KEGG pathway aaci01232
Class: Pathway map

Modules complete in this genome
- Adenine ribonucleotide biosynthesis, IMP => ADP,ATP (M00049)
- Guanine ribonucleotide biosynthesis, IMP => GDP,GTP (M00050)
- Pyrimidine ribonucleotide biosynthesis, UMP => UDP/UTP,CDP/CTP (M00052)
